A KEGG organism pathway
Organism: Moraxella sp. DOX410 (Prokaryotes > Bacteria > other Gammaproteobacteria > Moraxella)
Genes are placed on KEGG's reference pathway by orthology. The organism may not use every step.
Only part of this genome's gene assignments is listed here.

Genes:
* ligA (RNZ41_03420): DNA ligase (NAD+) [K01972; EC 6.5.1.2]
* polA (RNZ41_08885): DNA polymerase I [K02335; EC 2.7.7.7]
* uvrA (RNZ41_08635): excinuclease ABC subunit A [K03701]
* uvrB (RNZ41_04275): excinuclease ABC subunit B [K03702]
* uvrC (RNZ41_00185): excinuclease ABC subunit C [K03703]
* mfd (RNZ41_04565): transcription-repair coupling factor (superfamily II helicase) [K03723; EC 5.6.2.4]

The pathway described above: Nucleotide excision repair - Moraxella sp. DOX410
KEGG pathway mow03420
Class: Genetic Information Processing > Replication and repair
